De Novo Triacylglycerol Biosynthesis TG(i-20:0/a-17:0/i-14:0) (SMP0111184, PW112227)

Organism: Bos taurus
Category: Metabolic
Propagated by homology from PW041196

Reactions
1. NADH + Dihydroxyacetone phosphate + Hydrogen Ion => NAD + Glycerol 3-phosphate; catalysed by Glycerol-3-phosphate dehydrogenase [NAD(+)], cytoplasmic (GPD1)
2. Isoeicosanoyl-CoA + Glycerol 3-phosphate => Coenzyme A + LPA(i-20:0/0:0); catalysed by Dihydroxyacetone phosphate acyltransferase (GNPAT)
3. Transport: LPA(i-20:0/0:0) [Mitochondrial Outer Membrane] => LPA(i-20:0/0:0) [Endoplasmic Reticulum Membrane]
4. Anteisoheptadecanoyl-CoA + LPA(i-20:0/0:0) => Coenzyme A + PA(i-20:0/a-17:0); catalysed by 1-acyl-sn-glycerol-3-phosphate acyltransferase alpha (AGPAT1)
5. Water + PA(i-20:0/a-17:0) => DG(i-20:0/a-17:0/0:0) + Phosphate; catalysed by Lipin 1 (LPIN1)
6. DG(i-20:0/a-17:0/0:0) + Isotetradecanoyl-CoA => Coenzyme A + TG(i-20:0/a-17:0/i-14:0); catalysed by Diacylglycerol O-acyltransferase 1 (DGAT1)

Linked pathways
Glycolysis via Dihydroxyacetone phosphate

Proteins
Glycerol-3-phosphate dehydrogenase [NAD(+)], cytoplasmic (GPD1, Q5EA88); Dihydroxyacetone phosphate acyltransferase (GNPAT, A4IF87); Lipin 1 (LPIN1, E1BPE8); Diacylglycerol O-acyltransferase 1 (DGAT1, Q8MK44); 1-acyl-sn-glycerol-3-phosphate acyltransferase alpha (AGPAT1, Q95JH2)

Metabolites
Anteisoheptadecanoyl-CoA; Coenzyme A; DG(i-20:0/a-17:0/0:0); Dihydroxyacetone phosphate; Glycerol 3-phosphate; Hydrogen Ion; Isoeicosanoyl-CoA; Isotetradecanoyl-CoA; LPA(i-20:0/0:0); NAD; NADH; PA(i-20:0/a-17:0); Phosphate; TG(i-20:0/a-17:0/i-14:0); Water

Description
A triglyceride (TG, triacylglycerol, TAG, or triacylglyceride) is an ester derived from glycerol and three fatty acids. Triglycerides are the main constituents of body fat in humans and other animals, as well as vegetable fat. They are also present in the blood to enable the bidirectional transference of adipose fat and blood glucose from the liver, and are a major component of human skin oils (Wikipedia). De novo biosynthesis of triglycerides is also known as the phosphatidic acid pathway, and it is mainly associated with the liver and adipose tissue. All membrane-localized enzymes are coloured dark green in the image. First, dihydroxyacetone phosphate (or glycerone phosphate) from glycolysis is used by the cytosolic enzyme glycerol-3-phosphate dehydrogenase [NAD(+)] to synthesize sn-glycerol 3-phosphate. Second, the mitochondrial outer membrane enzyme glycerol-3-phosphate acyltransferase esterifies an acyl-group to the sn-1 position of sn-glycerol 3-phosphate to form 1-acyl-sn-glycerol 3-phosphate (lysophosphatidic acid or LPA). The next three steps are localized to the endoplasmic reticulum membrane. The enzyme 1-acyl-sn-glycerol-3-phosphate acyltransferase converts LPA into phosphatidic acid (1,2-diacyl-sn-glycerol 3-phosphate) by esterifying an acyl-group to the sn-2 position of the glycerol backbone. Next, magnesium-dependent phosphatidate phosphatase catalyzes the conversion of phosphatidic acid into diacylglycerol. Last, the enzyme diacylglycerol O-acyltransferase synthesizes triacylglycerol from diacylglycerol and a fatty acyl-CoA.

References
PMID 8944226